Cholesterol Metabolism in Homo sapiens
Subsystem of Homo sapiens (RyanYip-Kat/scCompass), a genome-scale metabolic model of Homo sapiens. It holds 44 reactions and 27 genes.

1. Acetyl-CoA C-acetyltransferase (ACACT1r_copy1), EC 2.3.1.9
   2 Acetyl-CoA -> Acetoacetyl-CoA + Coenzyme A  (cytosol)
   Genes: ACAT2

2. Acetyl-CoA C-acetyltransferase (ACACT1r_copy2), EC 2.3.1.9
   2 Acetyl-CoA <-> Acetoacetyl-CoA + Coenzyme A  (cytosol)
   Genes: ACAT2

3. Hydroxymethylglutaryl CoA synthase (ir) (HMGCOASi)
   Acetoacetyl-CoA + Acetyl-CoA + H2O -> Coenzyme A + H+ + Hydroxymethylglutaryl CoA  (cytosol)
   Genes: HMGCS1 or HMGCS1

4. Dimethylallyltranstransferase (DMATT), EC 2.5.1.1
   Dimethylallyl diphosphate + Isopentenyl diphosphate -> Geranyl diphosphate + Diphosphate  (cytosol)
   Genes: GGPS1

5. Geranyltranstransferase (GRTT), EC 2.5.1.10
   Geranyl diphosphate + Isopentenyl diphosphate -> Farnesyl diphosphate + Diphosphate  (cytosol)
   Genes: GGPS1

6. Farnesyltranstransferase (FRTT), EC 2.5.1.29
   Farnesyl diphosphate + Isopentenyl diphosphate -> Geranylgeranyl diphosphate + Diphosphate  (cytosol)
   Genes: GGPS1

7. Hydroxymethylglutaryl CoA reductase (ir) (HMGCOARr), EC 1.1.1.34
   2 H+ + Hydroxymethylglutaryl CoA + 2 Nicotinamide adenine dinucleotide phosphate - reduced -> Coenzyme A + R Mevalonate + 2 Nicotinamide adenine dinucleotide phosphate  (endoplasmic reticulum)
   Genes: HMGCR

8. Hydroxymethylglutaryl CoA reductase (ir) (HMGCOARx), EC 1.1.1.34
   2 H+ + Hydroxymethylglutaryl CoA + 2 Nicotinamide adenine dinucleotide phosphate - reduced -> Coenzyme A + R Mevalonate + 2 Nicotinamide adenine dinucleotide phosphate  (peroxisome/glyoxysome)
   Genes: HMGCR

9. Mevalonate kinase (atp) (MEVK1x), EC 2.7.1.36
   ATP + R Mevalonate -> R 5 Phosphomevalonate + ADP + H+  (peroxisome/glyoxysome)
   Genes: MVK

10. Phosphomevalonate kinase (PMEVKx), EC 2.7.4.2
   R 5 Phosphomevalonate + ATP -> R 5 Diphosphomevalonate + ADP  (peroxisome/glyoxysome)
   Genes: PMVK

11. Diphosphomevalonate decarboxylase (DPMVDx), EC 4.1.1.33
   R 5 Diphosphomevalonate + ATP -> ADP + CO2 + Isopentenyl diphosphate + Phosphate  (peroxisome/glyoxysome)
   Genes: MVD

12. Dimethylallyltranstransferase (DMATTx), EC 2.5.1.1
   Dimethylallyl diphosphate + Isopentenyl diphosphate -> Geranyl diphosphate + Diphosphate  (peroxisome/glyoxysome)
   Genes: FDPS

13. Geranyltranstransferase (GRTTx), EC 2.5.1.10
   Geranyl diphosphate + Isopentenyl diphosphate -> Farnesyl diphosphate + Diphosphate  (peroxisome/glyoxysome)
   Genes: FDPS

14. Isopentenyl-diphosphate D-isomerase (IPDDIx), EC 5.3.3.2
   Isopentenyl diphosphate <-> Dimethylallyl diphosphate  (peroxisome/glyoxysome)
   Genes: IDI1 or IDI2

15. Hydroxymethylglutaryl-CoA lyase (HMGLx), EC 4.1.3.4
   Hydroxymethylglutaryl CoA -> Acetoacetate + Acetyl-CoA  (peroxisome/glyoxysome)
   Genes: HMGCL

16. Acetyl-CoA:acetyl-CoA C-acetyltransferase (ACACT1x), EC 2.3.1.9
   2 Acetyl-CoA -> Acetoacetyl-CoA + Coenzyme A  (peroxisome/glyoxysome)
   Genes: ACAT2

17. Cytochrome P450 lanosterol 14 alpha demethylase  NADP (LNS14DM)
   2 H+ + Lanosterol + 3 Nicotinamide adenine dinucleotide phosphate - reduced + 3 O2 -> 4 4 dimethylcholesta 8 14 24 trienol + Formate + 4 H2O + 3 Nicotinamide adenine dinucleotide phosphate  (cytosol)
   Genes: CYP4F8

18. Cholesterol monooxygenase (P450SCC1m), EC 1.14.15.6
   Chsterol c + H+ + Nicotinamide adenine dinucleotide phosphate - reduced + O2 <-> 20ahchsterol m + H2O + Nicotinamide adenine dinucleotide phosphate  (mitochondria)

19. Sterol O-acyltransferase (acyl-Coenzyme A: cholesterol acyltransferase) 1 (SOAT11)
   R1coa hs c + Chsterol c -> Coenzyme A + Xolest hs c  (cytosol)
   Genes: SOAT1

20. Sterol O-acyltransferase (acyl-Coenzyme A: cholesterol acyltransferase) 1 (SOAT12)
   R2coa hs c + Chsterol c -> Coenzyme A + Xolest hs c  (cytosol)
   Genes: SOAT1

21. Squalene synthase (SQLSr), EC 2.5.1.21
   2 Farnesyl diphosphate + H+ + Nicotinamide adenine dinucleotide phosphate - reduced -> Nicotinamide adenine dinucleotide phosphate + 2 Diphosphate + Squalene  (endoplasmic reticulum)
   Genes: FDFT1

22. Squalene epoxidase  endoplasmic reticular  NADP (SQLEr), EC 1.14.13.132, 1.14.14.17, 1.14.99.7
   H+ + Nicotinamide adenine dinucleotide phosphate - reduced + O2 + Squalene -> S Squalene 2 3 epoxide + H2O + Nicotinamide adenine dinucleotide phosphate  (endoplasmic reticulum)
   Genes: SQLE

23. Lanosterol synthase (LNSTLSr), EC 5.4.99.7
   S Squalene 2 3 epoxide -> Lanosterol  (endoplasmic reticulum)
   Genes: LSS

24. Cytochrome P450 lanosterol 14-alpha-demethylase (LNS14DMr)
   2 H+ + Lanosterol + 3 Nicotinamide adenine dinucleotide phosphate - reduced + 3 O2 -> 4 4 dimethylcholesta 8 14 24 trienol + Formate + 4 H2O + 3 Nicotinamide adenine dinucleotide phosphate  (endoplasmic reticulum)
   Genes: CYP51A1

25. C-14 sterol reductase (C14STRr)
   4 4 dimethylcholesta 8 14 24 trienol + H+ + Nicotinamide adenine dinucleotide phosphate - reduced -> 4 4 dimethylzymosterol + Nicotinamide adenine dinucleotide phosphate  (endoplasmic reticulum)
   Genes: TM7SF2

26. C-4 sterol methyl oxidase (4,4-dimethylzymosterol) (C4STMO1r)
   4 4 dimethylzymosterol + 3 H+ + 3 Nicotinamide adenine dinucleotide phosphate - reduced + 3 O2 -> 4 Methylzymosterol intermediate 1 + 4 H2O + 3 Nicotinamide adenine dinucleotide phosphate  (endoplasmic reticulum)
   Genes: MSMO1

27. C-3 sterol dehydrogenase (4-methylzymosterol) (C3STDH1Pr)
   4 Methylzymosterol intermediate 1 + Nicotinamide adenine dinucleotide phosphate -> 4 Methylzymosterol intermediate 2 + CO2 + H+ + Nicotinamide adenine dinucleotide phosphate - reduced  (endoplasmic reticulum)
   Genes: NSDHL

28. C-4 methyl sterol oxidase (C4STMO2Pr)
   4 Methylzymosterol intermediate 2 + Nicotinamide adenine dinucleotide phosphate + O2 -> CO2 + H+ + Nicotinamide adenine dinucleotide phosphate - reduced + Zymosterol intermediate 2  (endoplasmic reticulum)
   Genes: NSDHL

29. C-3 sterol keto reductase (zymosterol) (C3STKR2r)
   H+ + Nicotinamide adenine dinucleotide phosphate - reduced + Zymosterol intermediate 2 -> Nicotinamide adenine dinucleotide phosphate + Zymosterol  (endoplasmic reticulum)
   Genes: HSD17B4

30. 24-dehydrocholesterol reductase [Precursor] (DHCR241r)
   Flavin adenine dinucleotide reduced + Zymosterol -> Flavin adenine dinucleotide oxidized + Zymstnl r  (endoplasmic reticulum)
   Genes: DHCR24

31. 3-beta-hydroxysteroid-delta(8),delta(7)-isomerase (EBP2r), EC 5.3.3.5
   Zymstnl r -> Lthstrl r  (endoplasmic reticulum)
   Genes: EBP

32. Lathosterol oxidase (LSTO2r), EC 1.14.21.6
   H+ + Lthstrl r + Nicotinamide adenine dinucleotide phosphate - reduced + O2 -> 7dhchsterol c + 2 H2O + Nicotinamide adenine dinucleotide phosphate  (endoplasmic reticulum)
   Genes: SC5D

33. 7-dehydrocholesterol reductase (DHCR72r), EC 1.3.1.21
   7dhchsterol c + H+ + Nicotinamide adenine dinucleotide phosphate - reduced -> Chsterol c + Nicotinamide adenine dinucleotide phosphate  (endoplasmic reticulum)
   Genes: DHCR7

34. Sterol O-acyltransferase (acyl-Coenzyme A: cholesterol acyltransferase) 1 (SOAT11r)
   R1coa hs c + Chsterol c -> Coenzyme A + Xolest hs c  (endoplasmic reticulum)
   Genes: SOAT1

35. Sterol O-acyltransferase (acyl-Coenzyme A: cholesterol acyltransferase) 1 (SOAT12r)
   R2coa hs c + Chsterol c -> Coenzyme A + Xolest hs c  (endoplasmic reticulum)
   Genes: SOAT1

36. 3-beta-hydroxysteroid-delta(8),delta(7)-isomerase (EBP1r), EC 5.3.3.5
   Zymosterol -> Chlstol r  (endoplasmic reticulum)
   Genes: EBP

37. 24-dehydrocholesterol reductase [Precursor] (DHCR242r)
   Chlstol r + Flavin adenine dinucleotide reduced -> Flavin adenine dinucleotide oxidized + Lthstrl r  (endoplasmic reticulum)
   Genes: DHCR24

38. Lathosterol oxidase (LSTO1r)
   Chlstol r + H+ + Nicotinamide adenine dinucleotide phosphate - reduced + O2 -> Ddsmsterol r + 2 H2O + Nicotinamide adenine dinucleotide phosphate  (endoplasmic reticulum)
   Genes: SC5D

39. 7-dehydrocholesterol reductase (DHCR71r), EC 1.3.1.21
   Ddsmsterol r + H+ + Nicotinamide adenine dinucleotide phosphate - reduced -> Dsmsterol r + Nicotinamide adenine dinucleotide phosphate  (endoplasmic reticulum)
   Genes: DHCR7

40. 24-dehydrocholesterol reductase [Precursor] (DHCR243r)
   Dsmsterol r + Flavin adenine dinucleotide reduced -> Chsterol c + Flavin adenine dinucleotide oxidized  (endoplasmic reticulum)
   Genes: DHCR24

41. C-4 methyl sterol oxidase (C4STMO2r)
   4 Methylzymosterol intermediate 2 + Nicotinamide adenine dinucleotide + O2 -> CO2 + H+ + Nicotinamide adenine dinucleotide - reduced + Zymosterol intermediate 2  (endoplasmic reticulum)
   Genes: MSMO1 or NSDHL

42. C-3 sterol dehydrogenase (4-methylzymosterol) (C3STDH1r), EC 5.3.3.1
   4 Methylzymosterol intermediate 1 + Nicotinamide adenine dinucleotide -> 4 Methylzymosterol intermediate 2 + CO2 + H+ + Nicotinamide adenine dinucleotide - reduced  (endoplasmic reticulum)
   Genes: NSDHL

43. HMGCOASim
   Acetoacetyl-CoA + Acetyl-CoA + H2O -> Coenzyme A + H+ + Hydroxymethylglutaryl CoA  (mitochondria)
   Genes: HMGCS2

44. Hydroxymethylglutaryl-CoA lyase (HMGLm), EC 4.1.3.4
   Hydroxymethylglutaryl CoA -> Acetoacetate + Acetyl-CoA  (mitochondria)
   Genes: HMGCL or HMGCLL1

Genes: ACAT2, TM7SF2, NSDHL, HSD17B4, MSMO1, DHCR24, DHCR7, GGPS1, FDPS, MVD, EBP, HMGCR, HMGCS1, HMGCS2, HMGCL, HMGCLL1, IDI1, IDI2, CYP4F8, CYP51A1, LSS, SC5D, MVK, PMVK, SOAT1, SQLE, FDFT1